One subsystem of AGORA2 Arcobacter butzleri JV22, a genome-scale metabolic model of Arcobacter butzleri JV22, version 2.01: 5 reactions and 7 genes.

1. glutamate racemase, EC 5.1.1.3
   D-Glutamate <=> L-glutamate  (cytosol)
   Genes: 888827.3.1574.peg

2. Glutamine Synthetase, EC 6.3.1.2
   ATP + L-glutamate + Ammonium => ADP + L-glutamine + H+ + phosphate  (cytosol)
   Genes: 888827.3.2236_18.peg

3. glutaminase, EC 1.4.1.13, 1.4.7.1, 3.5.1.2, 3.5.1.38, 4.3.3.6, 6.3.4.2, 6.3.5.2, 6.3.5.4, 6.3.5.5
   L-glutamine + H2O => L-glutamate + Ammonium  (cytosol)
   Genes: 888827.3.1264.peg

4. L-Glutamate:NADP+ oxidoreductase (transaminating), EC 1.4.1.13
   2 L-glutamate + NADP+ <=> 2-Oxoglutarate + L-glutamine + H+ + NADPH  (cytosol)
   Genes: HMPREF9401_RS10645 and HMPREF9401_RS10640

5. glutamate synthase (NADH2), EC 1.4.1.13
   2-Oxoglutarate + L-glutamine + H+ + NADH => 2 L-glutamate + NAD+  (cytosol)
   Genes: 888827.3.2175_2.peg or 888827.3.2176_1.peg

Genes: 888827.3.2236_18.peg, 888827.3.1264.peg, HMPREF9401_RS10645, HMPREF9401_RS10640, 888827.3.1574.peg, 888827.3.2175_2.peg, 888827.3.2176_1.peg

Subsystem: Glutamate metabolism